# Cardiolipin Biosynthesis CL(i-15:0/18:2(9Z,11Z)/21:0/a-25:0) (SMP0324314, PW330002)

Organism: Mus musculus
Category: Metabolite Pathway / Metabolic
Propagated by homology from PW244155

## Description
Cardiolipin (CL) is an important component of the inner mitochondrial membrane where it constitutes about 20% of the total lipid composition. It is essential for the optimal function of numerous enzymes that are involved in mitochondrial energy metabolism (Wikipedia). Cardiolipin biosynthesis occurs mainly in the mitochondria, but there also exists an alternative synthesis route for CDP-diacylglycerol that takes place in the endoplasmic reticulum. This second route may supplement this pathway. All membrane-localized enzymes are coloured dark green in the image. First, dihydroxyacetone phosphate (or glycerone phosphate) from glycolysis is used by the cytosolic enzyme glycerol-3-phosphate dehydrogenase [NAD(+)] to synthesize sn-glycerol 3-phosphate. Second, the mitochondrial outer membrane enzyme glycerol-3-phosphate acyltransferase esterifies an acyl-group to the sn-1 position of sn-glycerol 3-phosphate to form 1-acyl-sn-glycerol 3-phosphate (lysophosphatidic acid or LPA). Third, the enzyme 1-acyl-sn-glycerol-3-phosphate acyltransferase converts LPA into phosphatidic acid (PA or 1,2-diacyl-sn-glycerol 3-phosphate) by esterifying an acyl-group to the sn-2 position of the glycerol backbone. PA is then transferred to the inner mitochondrial membrane to continue cardiolipin synthesis. Fourth, magnesium-dependent phosphatidate cytidylyltransferase catalyzes the conversion of PA into CDP-diacylglycerol. Fifth, CDP-diacylglycerol--glycerol-3-phosphate 3-phosphatidyltransferase synthesizes phosphatidylglycerophosphate (PGP). Sixth, phosphatidylglycerophosphatase and protein-tyrosine phosphatase dephosphorylates PGP to form phosphatidylglycerol (PG). Last, cardiolipin synthase catalyzes the synthesis of cardiolipin by transferring a phosphatidyl group from a second CDP-diacylglycerol to PG. It requires a divalent metal cation cofactor.

## Reactions among these elements
1. Dihydroxyacetone phosphate + NADH => Glycerol 3-phosphate + NAD; catalyst: Glycerol-3-phosphate dehydrogenase [NAD(+)], cytoplasmic (Gpd1)
2. Isopentadecanoyl-CoA + Glycerol 3-phosphate => Coenzyme A + LysoPA(i-15:0/0:0); catalyst: Glycerol-3-phosphate acyltransferase

## Proteins
Glycerol-3-phosphate dehydrogenase [NAD(+)], cytoplasmic (Gpd1, P13707); Glycerol-3-phosphate dehydrogenase [NAD(+)], cytoplasmic (Gpd1, Q5DTS5); 1-Acyl-sn-glycerol-3-phosphate acyltransferase epsilon (Agpat5, Q9D1E8); 1-acyl-sn-glycerol-3-phosphate acyltransferase epsilon (Agpat5, Q8CGN6); Phosphatidate cytidylyltransferase 2 (Cds2, Q99L43); Phosphatidate cytidylyltransferase 2 (Cds2, Q6NSU1); CDP-diacylglycerol--glycerol-3-phosphate 3-phosphatidyltransferase, mitochondrial (Pgs1, Q8BHF7); CDP-diacylglycerol--glycerol-3-phosphate 3-phosphatidyltransferase, mitochondrial (Pgs1, Q8R4R7); Phosphatidylglycerophosphatase and protein-tyrosine phosphatase 1 (Ptpmt1, Q66GT5); Phosphatidylglycerophosphatase and protein-tyrosine phosphatase 1 (Ptpmt1, Q9D622); Glycerol-3-phosphate acyltransferase; Cardiolipin synthase

## Genes in the diagram
Gpam, Crls1

## Metabolites
(9Z,11Z)-Octadecadienoyl-CoA; CDP-DG(i-15:0/18:2(9Z,11Z)); Coenzyme A; Cytidine monophosphate; Cytidine triphosphate; Dihydroxyacetone phosphate; Glycerol 3-phosphate; Hydrogen Ion; Isopentadecanoyl-CoA; LysoPA(i-15:0/0:0); NAD; NADH; PG(16:0/16:0); Phosphate; Pyrophosphate; Water

## References
PMID 3027100, PMID 3755721, PMID 3015943, PMID 1721057, PMID 16682971, PMID 16141072